Corynebacterium_SEED_model (zhangxinyuya/iCZ870): Valine, leucine and isoleucine degradation
Organism: an organism or community that the file does not name
9 reactions and 5 genes.
The model file names no subsystems; reactions are grouped by the subsystem or pathway that their identifiers have in BiGG, VMH, KEGG or MetaCyc, so a group may be only a fragment of its pathway.

1. L-Isoleucine:2-oxoglutarate aminotransferase, EC 2.6.1.42
   2-Oxoglutarate + L-Isoleucine <-> L-Glutamate + 3MOP  (cytosol_0)
   Genes: fig|6666666.1394842.peg.2235

2. L-Valine:2-oxoglutarate aminotransferase, EC 2.6.1.42, 2.6.1.6
   2-Oxoglutarate + L-Valine <-> L-Glutamate + 3-Methyl-2-oxobutanoate  (cytosol_0)
   Genes: fig|6666666.1394842.peg.2235

3. L-Leucine:2-oxoglutarate aminotransferase, EC 2.6.1.42, 2.6.1.6, 2.6.1.67
   2-Oxoglutarate + L-Leucine <-> L-Glutamate + 4MOP  (cytosol_0)
   Genes: fig|6666666.1394842.peg.2235

4. (S)-3-Hydroxyisobutyryl-CoA hydro-lyase, EC 4.2.1.17
   H2O + Methacrylyl-CoA <-> (S)-3-Hydroxyisobutyryl-CoA  (cytosol_0)
   Genes: fig|6666666.1394842.peg.67

5. Methylmalonyl CoA epimerase, EC 5.1.99.1
   L-methylmalonyl-CoA <-> D-methylmalonyl-CoA  (cytosol_0)
   Genes: fig|6666666.1394842.peg.1350

6. (2S)-alpha-Leucine 2,3-aminomutase, EC 5.4.3.7
   L-Leucine <-> L-beta-Leucine  (cytosol_0)
   Genes: fig|6666666.1394842.peg.1424

7. acetyl CoA propanoyl CoA 2 C acetyltransferase, EC 2.3.1.16, 2.3.1.9
   Acetyl-CoA + Propionyl-CoA <-> CoA + 2-Methylacetoacetyl-CoA  (cytosol_0)
   Genes: fig|6666666.1394842.peg.2420

8. (2S,3S)-3-hydroxy-2-methylbutanoyl-CoA:NAD+ oxidoreductase, EC 1.1.1.178, 1.1.1.35
   NADH + 2-Methylacetoacetyl-CoA + H+ -> NAD + 2-methyl-3-hydroxy-butyryl-CoA  (cytosol_0)
   Genes: unknown gene

9. (2S,3S)-3-Hydroxy-2-methylbutanoyl-CoA hydro-liase, EC 4.2.1.17
   2-methyl-3-hydroxy-butyryl-CoA <-> H2O + Tiglyl-CoA  (cytosol_0)
   Genes: fig|6666666.1394842.peg.67

Genes: fig|6666666.1394842.peg.2235, fig|6666666.1394842.peg.67, fig|6666666.1394842.peg.1350, fig|6666666.1394842.peg.1424, fig|6666666.1394842.peg.2420